pyrimidine deoxyribonucleosides salvage in Lactiplantibacillus plantarum WCFS1
Subsystem of LPL_RA7 (Devlin-Moyer/macaw), a genome-scale metabolic model of Lactiplantibacillus plantarum WCFS1. It holds 4 reactions and 4 genes.

reaction | equation | compartment | EC | gene rule | PMID
thymidine kinase | ATP + thymidine => ADP + H+ + dTMP | system | 2.7.1.145, 2.7.1.21 | lp_2379 | -
2'-deoxyuridine kinase;2''-deoxyuridine kinase;2'-deoxyuridinee kinase | ATP + 2'-deoxyuridine => ADP + dUMP + H+ | system | 2.7.1.145, 2.7.1.21 | lp_2379 | -
thymidylate synthase;dTMP synthase;5,10-methylenetetrahydrofolate:dUMP C-methyltransferase | dUMP + (-)CH2H4folate => DIHYDROFOLATE-GLU-N + dTMP | system | 2.1.1.45 | lp_1870 | -
2'-deoxycytidine kinase | 2'-deoxycytidine + Nucleoside-Triphosphates => dCMP + Nucleoside-Diphosphates + H+ | system | 2.7.1.74 | lp_1011 or lp_1329 | -

Genes: lp_2379, lp_1870, lp_1011, lp_1329